Glutathione metabolism in Streptococcus parasanguinis SK236
Subsystem of AGORA2 Streptococcus parasanguinis SK236, a genome-scale metabolic model of Streptococcus parasanguinis SK236, version 2.01. It holds 10 reactions and 9 genes.

reaction | equation | compartment | EC | gene rule | PMID
(5-Glutamyl)-peptide:amino-acid 5-glutamyltransferase | L-3-Cyanoalanine + L-glutamate + H+ <=> gamma-Glutamyl-beta-cyanoalanine + H2O | cytosol | 2.3.2.2 | HMPREF9962_RS07875 or HMPREF9962_RS07890 | -
(5-Glutamyl)-peptide:amino-acid 5-glutamyltransferase | L-3-Cyanoalanine + L-glutamate + 2 H+ => gamma-Glutamyl-3-aminopropiononitrile + CO2 + H2O | cytosol | 2.3.2.2 | HMPREF9962_RS07875 or HMPREF9962_RS07890 | -
Alanyl Aminopeptidase (Cys-Gly) | L-cysteinylglycine + H2O => L-cysteine + Glycine | cytosol | 3.4.11.1, 3.4.11.2, 3.4.11.23, 3.4.13.-, 3.4.13.18 | (WP_003012160.1 or HMPREF9962_RS02935) or HMPREF9962_RS06540 | -
Gamma-Glutamylcysteine Synthetase | ATP + L-cysteine + L-glutamate => ADP + gamma-L-Glutamyl-L-cysteine + H+ + phosphate | cytosol | 6.3.2.2 | - | -
Glutathione Synthetase | ATP + gamma-L-Glutamyl-L-cysteine + Glycine => ADP + Reduced glutathione + H+ + phosphate | cytosol | 6.3.2.3 | - | -
glutathione:NADP+ oxidoreductase (CoA-acylating) | CoA + Reduced glutathione + NADP+ <=> CoA-glutathione + NADPH | cytosol | - | HMPREF9962_RS00845 or WP_003011458.1 | -
Glutathione: 15-HPETE oxidoreductase | 15(S)-HPETE(1-) + 2 Reduced glutathione <=> Oxidized glutathione + H2O + (15S)-15-Hydroxy-5,8,11-cis-13-trans-eicosatetraenoate | cytosol | - | WP_003011250.1 | -
glutathione disulfide reductase | 2 Reduced glutathione + NADP+ <=> Oxidized glutathione + H+ + NADPH | cytosol | 1.8.1.7 | HMPREF9962_RS07650 | -
Glutathione Peroxidase | 2 Reduced glutathione + Hydrogen peroxide => Oxidized glutathione + 2 H2O | cytosol | 1.11.1.9 | WP_003011250.1 or WP_003011250.1 | -
Gamma-glutamyltransferase | L-cysteinylglycine + L-glutamate => Reduced glutathione + H2O | cytosol | 2.3.2.2 | HMPREF9962_RS07875 or HMPREF9962_RS07890 | -

Genes: HMPREF9962_RS07875, HMPREF9962_RS07890, WP_003012160.1, HMPREF9962_RS02935, HMPREF9962_RS06540, HMPREF9962_RS00845, WP_003011458.1, WP_003011250.1, HMPREF9962_RS07650